A KEGG organism pathway
Organism: Acidovorax carolinensis P3 (Prokaryotes > Bacteria > Betaproteobacteria > Acidovorax)
Derived from the reference map by orthology, which does not show that the pathway is active here.

## Reactions
di-trans,poly-cis-Undecaprenyl diphosphate => di-trans,poly-cis-Undecaprenyl phosphate. di-trans,poly-cis-Undecaprenyl diphosphate + H2O <=> di-trans,poly-cis-Undecaprenyl phosphate + Orthophosphate (R05627, EC 3.6.1.27). Catalysed by undecaprenyl-diphosphatase: CBP35_12580.
UDP-N-acetyl-alpha-D-glucosamine => UDP-2-acetamido-4-dehydro-2,6-dideoxyglucose. UDP-N-acetyl-alpha-D-glucosamine <=> UDP-2-acetamido-4-dehydro-2,6-dideoxyglucose + H2O (R10266, EC 4.2.1.135). Catalysed by UDP-N-acetylglucosamine 4,6-dehydratase: CBP35_15850.

The pathway described above: Teichoic acid biosynthesis - Acidovorax carolinensis P3
KEGG pathway acis00552
Class: Metabolism > Glycan biosynthesis and metabolism

Teichoic acids (TAs) are a class of cell surface glycopolymers found in the cell wall of Gram-positive bacteria. They are anionic polymers consisting of glycerol phosphate (GroP) or ribitol phosphate (RboP) repeat units linked by phosphodiester bonds. There are two types of teichoic acids: wall teichoic acid (WTA), which is attached to peptidoglycan by a disaccharide linkage unit, and lipoteichoic acid (LTA), which is attached to the plasma membrane by the Glc-DAG anchor. The repat units of both WTA and LTA may further be modified by glycosyl residues and/or D-alanine esters, generating structural variations.
